Cardiolipin Biosynthesis CL(i-12:0/i-16:0/i-14:0/a-15:0)[rac] (SMP0442689)

Organism: Homo sapiens
Category: Metabolite Pathway / Metabolic

Description:
Cardiolipin (CL) is an important component of the inner mitochondrial membrane where it constitutes about 20% of the total lipid composition. It is essential for the optimal function of numerous enzymes that are involved in mitochondrial energy metabolism (Wikipedia). Cardiolipin biosynthesis occurs mainly in the mitochondria, but there also exists an alternative synthesis route for CDP-diacylglycerol that takes place in the endoplasmic reticulum. This second route may supplement this pathway. All membrane-localized enzymes are coloured dark green in the image. First, dihydroxyacetone phosphate (or glycerone phosphate) from glycolysis is used by the cytosolic enzyme glycerol-3-phosphate dehydrogenase [NAD(+)] to synthesize sn-glycerol 3-phosphate. Second, the mitochondrial outer membrane enzyme glycerol-3-phosphate acyltransferase esterifies an acyl-group to the sn-1 position of sn-glycerol 3-phosphate to form 1-acyl-sn-glycerol 3-phosphate (lysophosphatidic acid or LPA). Third, the enzyme 1-acyl-sn-glycerol-3-phosphate acyltransferase converts LPA into phosphatidic acid (PA or 1,2-diacyl-sn-glycerol 3-phosphate) by esterifying an acyl-group to the sn-2 position of the glycerol backbone. PA is then transferred to the inner mitochondrial membrane to continue cardiolipin synthesis. Fourth, magnesium-dependent phosphatidate cytidylyltransferase catalyzes the conversion of PA into CDP-diacylglycerol. Fifth, CDP-diacylglycerol--glycerol-3-phosphate 3-phosphatidyltransferase synthesizes phosphatidylglycerophosphate (PGP). Sixth, phosphatidylglycerophosphatase and protein-tyrosine phosphatase dephosphorylates PGP to form phosphatidylglycerol (PG). Last, cardiolipin synthase catalyzes the synthesis of cardiolipin by transferring a phosphatidyl group from a second CDP-diacylglycerol to PG. It requires a divalent metal cation cofactor.

References:
PMID 16678169, PMID 21173190, PMID 22409430, PMID 18238778, PMID 16460752, PMID 24549054, PMID 7772607, PMID 14702039, PMID 17974005